One subsystem of Enterobacter-Hormaechei (paromita98/RECONSTRUCTION-OF-GENOME-SCALE-METABOLIC-MODEL), a genome-scale metabolic model of Enterobacter hormaechei: 5 reactions.

reaction | equation | compartment | EC | gene rule | PMID
ATP:D-Gluconate 6-phosphotransferase | ATP + GLCN → H+ + ADP + 6-Phospho-D-gluconate | cytosol | 2.7.1.12 | - | -
D-Gluconate:NAD+ 5-oxidoreductase | NAD + GLCN ⇌ H+ + NADH + 5-Dehydrogluconate | cytosol | 1.1.1.69 | - | -
D-Gluconate:NADP+ 5-oxidoreductase | NADP + GLCN ⇌ H+ + NADPH + 5-Dehydrogluconate | cytosol | 1.1.1.69 | - | -
L-Idonate:NAD oxidoreductase | NAD + L-Idonate ⇌ H+ + NADH + 5-Dehydrogluconate | cytosol | 1.1.1.264, 1.1.1.128 | - | -
L-Idonate:NADP oxidoreductase | NADP + L-Idonate ⇌ H+ + NADPH + 5-Dehydrogluconate | cytosol | 1.1.1.264, 1.1.1.128 | - | -

Subsystem: L-idonate degradation